One subsystem of Path2Models BMID000000140336, a genome-scale metabolic model of Methanohalobium evestigatum (strain DSM 3721 / OCM 161 / Z-7303): 13 reactions and 20 genes.
The model assigns no subsystems; reactions are grouped by the KEGG pathway of their KEGG reaction, so a group may be only a fragment of its pathway. Arrows are two-way because the pipeline did not curate directions.

1. D-fructose-1,6-bisphosphate D-glyceraldehyde-3-phosphate-lyase (glycerone-phosphate-forming), EC 4.1.2.13
   D-fructofuranose 1,6-bisphosphate(4-) <-> D-glyceraldehyde 3-phosphate + glycerone phosphate  (intracellular)
   Genes: METEV_RS00605 [Metev_0116] or fbp [Metev_0285] or METEV_RS08445 [Metev_1692] or METEV_RS08560 [Metev_1714] or MetaCyc_GHG3_1730_MONOMER or MetaCyc_GHG3_1753_MONOMER

2. D-glyceraldehyde-3-phosphate aldose-ketose-isomerase, EC 5.3.1.1
   glycerone phosphate <-> D-glyceraldehyde 3-phosphate  (intracellular)
   Genes: tpiA [Metev_1697] or MetaCyc_GHG3_1735_MONOMER

3. D-Fructose 1-phosphate D-glyceraldehyde-3-phosphate-lyase, EC 4.1.2.13
   D-glyceraldehyde + glycerone phosphate <-> D-fructofuranose 1-phosphate(2-)  (intracellular)
   Genes: METEV_RS00605 [Metev_0116] or fbp [Metev_0285] or METEV_RS08445 [Metev_1692] or METEV_RS08560 [Metev_1714] or MetaCyc_GHG3_1730_MONOMER or MetaCyc_GHG3_1753_MONOMER

4. L-Fuculose-1-phosphate lactaldehyde-lyase, EC 4.1.2.17
   (S)-lactaldehyde + glycerone phosphate <-> L-fuculose 1-phosphate(2-)  (intracellular)
   Genes: METEV_RS10330 [Metev_2062]

5. D-Fructose-1,6-bisphosphate 1-phosphohydrolase, EC 3.1.3.11
   H2O + D-fructofuranose 1,6-bisphosphate(4-) <-> beta-D-fructofuranose 6-phosphate(2-) + phosphate  (intracellular)
   Genes: fbp [Metev_0285] or glpX [Metev_1930] or pfkC [Metev_0816] or METEV_RS04040 [Metev_0817] or MetaCyc_GHG3_1983_MONOMER

6. D-mannose-6-phosphate aldose-ketose-isomerase, EC 5.3.1.8
   beta-D-fructofuranose 6-phosphate(2-) <-> D-mannopyranose 6-phosphate(2-)  (intracellular)
   Genes: METEV_RS06130 [Metev_1237] or MetaCyc_GHG3_1264_MONOMER

7. D-mannose 6-phosphate 1,6-phosphomutase, EC 5.4.2.8
   alpha-D-mannose 1-phosphate(2-) <-> D-mannopyranose 6-phosphate(2-)  (intracellular)
   Genes: glmM [Metev_0128] or MetaCyc_GHG3_133_MONOMER

8. ATP:D-fructose-6-phosphate 1-phosphotransferase, EC 2.7.1.11
   H(+) + D-fructofuranose 1,6-bisphosphate(4-) + ADP <-> ATP + beta-D-fructofuranose 6-phosphate(2-)  (intracellular)
   Genes: fbp [Metev_0285] or pfkC [Metev_0816] or METEV_RS04040 [Metev_0817] or glpX [Metev_1930]

9. diphosphate:D-fructose-6-phosphate 1-phosphotransferase, EC 2.7.1.90
   H(+) + D-fructofuranose 1,6-bisphosphate(4-) + phosphate <-> diphosphate(3-) + beta-D-fructofuranose 6-phosphate(2-)  (intracellular)
   Genes: fbp [Metev_0285] or pfkC [Metev_0816] or METEV_RS04040 [Metev_0817] or glpX [Metev_1930]

10. GTP:alpha-D-mannose-1-phosphate guanylyltransferase, EC 2.7.7.13
   H(+) + GTP + alpha-D-mannose 1-phosphate(2-) <-> diphosphate(3-) + GDP-alpha-D-mannose  (intracellular)
   Genes: METEV_RS06130 [Metev_1237] or METEV_RS06870 [Metev_1379] or MetaCyc_GHG3_1264_MONOMER

11. GDP:D-mannose-1-phosphate guanylyltransferase, EC 2.7.7.22
   H(+) + GDP-alpha-D-mannose + phosphate <-> H(+) + GDP(2-) + alpha-D-mannose 1-phosphate(2-)  (intracellular)
   Genes: METEV_RS06130 [Metev_1237] or METEV_RS06870 [Metev_1379]

12. GDP-mannose:3-phosphoglycerate 3-a-D-mannosyltransferase, EC 2.4.1.217
   H(+) + 2-(alpha-D-mannosyl)-3-phosphonatoglycerate(3-) + GDP(2-) <-> H(+) + 3-phospho-D-glycerate + GDP-alpha-D-mannose  (intracellular)

13. alpha-D-mannosyl-3-phosphoglycerate phosphohydrolase, EC 3.1.3.70
   2-(alpha-D-mannosyl)-D-glycerate + phosphate <-> 2-(alpha-D-mannosyl)-3-phosphonatoglycerate(3-) + H2O  (intracellular)
   Genes: mpgP [Metev_0139] or MetaCyc_GHG3_144_MONOMER

Subsystem: Fructose and mannose metabolism